# Peptidoglycan biosynthesis - Anoxybacillus sp. B2M1
KEGG pathway anm00550
Organism: Anoxybacillus sp. B2M1 (Prokaryotes > Bacteria > Bacilli > Anoxybacillus)
Genes are placed on KEGG's reference pathway by orthology. The organism may not use every step.
Class: Metabolism > Glycan biosynthesis and metabolism

[Reactions]
* UDP-N-acetyl-alpha-D-glucosamine => UDP-N-acetyl-3-(1-carboxyvinyl)-D-glucosamine. Phosphoenolpyruvate + UDP-N-acetyl-alpha-D-glucosamine <=> UDP-N-acetyl-3-(1-carboxyvinyl)-D-glucosamine + Orthophosphate (R00660, EC 2.5.1.7). Catalysed by UDP-N-acetylglucosamine 1-carboxyvinyltransferase: murA (GFC28_2795), murA (GFC28_2840).
* UDP-N-acetyl-3-(1-carboxyvinyl)-D-glucosamine => UDP-N-acetylmuramate. UDP-N-acetylmuramate + NAD+ <=> UDP-N-acetyl-3-(1-carboxyvinyl)-D-glucosamine + NADH + H+ (R03191, EC 1.3.1.98). Catalysed by UDP-N-acetylmuramate dehydrogenase: murB (GFC28_1324).
* UDP-N-acetylmuramate => UDP-N-acetylmuramoyl-L-alanine. ATP + UDP-N-acetylmuramate + L-Alanine <=> ADP + Orthophosphate + UDP-N-acetylmuramoyl-L-alanine (R03193, EC 6.3.2.8). Catalysed by UDP-N-acetylmuramate--alanine ligase: murC (GFC28_3359).
* UDP-N-acetylmuramoyl-L-alanine => UDP-N-acetylmuramoyl-L-alanyl-D-glutamate. ATP + UDP-N-acetylmuramoyl-L-alanine + D-Glutamate <=> ADP + Orthophosphate + UDP-N-acetylmuramoyl-L-alanyl-D-glutamate (R02783, EC 6.3.2.9). Catalysed by UDP-N-acetylmuramoylalanine--D-glutamate ligase: murD (GFC28_1326).
* UDP-N-acetylmuramoyl-L-alanyl-gamma-D-glutamyl-L-lysine + D-Alanyl-D-alanine => UDPMurNAc(oyl-L-Ala-D-gamma-Glu-L-Lys-D-Ala-D-Ala). ATP + UDP-N-acetylmuramoyl-L-alanyl-gamma-D-glutamyl-L-lysine + D-Alanyl-D-alanine <=> ADP + Orthophosphate + UDPMurNAc(oyl-L-Ala-D-gamma-Glu-L-Lys-D-Ala-D-Ala) (R04573, EC 6.3.2.10). Catalysed by UDP-N-acetylmuramoyl-tripeptide--D-alanyl-D-alanine ligase: murF (GFC28_2400).
* UDPMurNAc(oyl-L-Ala-D-gamma-Glu-L-Lys-D-Ala-D-Ala) + di-trans,poly-cis-Undecaprenyl phosphate => MurAc(oyl-L-Ala-D-gamma-Glu-L-Lys-D-Ala-D-Ala)-diphospho-undecaprenol. UDPMurNAc(oyl-L-Ala-D-gamma-Glu-L-Lys-D-Ala-D-Ala) + di-trans,poly-cis-Undecaprenyl phosphate <=> UMP + MurAc(oyl-L-Ala-D-gamma-Glu-L-Lys-D-Ala-D-Ala)-diphospho-undecaprenol (R05629, EC 2.7.8.13). Catalysed by phospho-N-acetylmuramoyl-pentapeptide-transferase: mraY (GFC28_1327).
* MurAc(oyl-L-Ala-D-gamma-Glu-L-Lys-D-Ala-D-Ala)-diphospho-undecaprenol => Undecaprenyl-diphospho-N-acetylmuramoyl-(N-acetylglucosamine)-L-alanyl-gamma-D-glutamyl-L-lysyl-D-alanyl-D-alanine. MurAc(oyl-L-Ala-D-gamma-Glu-L-Lys-D-Ala-D-Ala)-diphospho-undecaprenol + UDP-N-acetyl-alpha-D-glucosamine <=> Undecaprenyl-diphospho-N-acetylmuramoyl-(N-acetylglucosamine)-L-alanyl-gamma-D-glutamyl-L-lysyl-D-alanyl-D-alanine + UDP (R05662, EC 2.4.1.227). Catalysed by UDP-N-acetylglucosamine--N-acetylmuramyl-(pentapeptide) pyrophosphoryl-undecaprenol N-acetylglucosamine transferase: GFC28_2405.
* UDP-N-acetylmuramoyl-L-alanyl-D-glutamate => UDP-N-acetylmuramoyl-L-alanyl-gamma-D-glutamyl-meso-2,6-diaminopimelate. ATP + UDP-N-acetylmuramoyl-L-alanyl-D-glutamate + meso-2,6-Diaminoheptanedioate <=> ADP + Orthophosphate + UDP-N-acetylmuramoyl-L-alanyl-gamma-D-glutamyl-meso-2,6-diaminopimelate (R02788, EC 6.3.2.13). Catalysed by UDP-N-acetylmuramoyl-L-alanyl-D-glutamate--2,6-diaminopimelate ligase: murE (GFC28_1329).
* UDP-N-acetylmuramoyl-L-alanyl-gamma-D-glutamyl-meso-2,6-diaminopimelate + D-Alanyl-D-alanine => UDP-N-acetylmuramoyl-L-alanyl-D-glutamyl-6-carboxy-L-lysyl-D-alanyl-D-alanine. ATP + UDP-N-acetylmuramoyl-L-alanyl-gamma-D-glutamyl-meso-2,6-diaminopimelate + D-Alanyl-D-alanine <=> ADP + Orthophosphate + UDP-N-acetylmuramoyl-L-alanyl-D-glutamyl-6-carboxy-L-lysyl-D-alanyl-D-alanine (R04617, EC 6.3.2.10). Catalysed by UDP-N-acetylmuramoyl-tripeptide--D-alanyl-D-alanine ligase: murF.
* UDP-N-acetylmuramoyl-L-alanyl-D-glutamyl-6-carboxy-L-lysyl-D-alanyl-D-alanine + di-trans,poly-cis-Undecaprenyl phosphate => Undecaprenyl-diphospho-N-acetylmuramoyl-L-alanyl-D-glutamyl-meso-2,6-diaminopimeloyl-D-alanyl-D-alanine. UDP-N-acetylmuramoyl-L-alanyl-D-glutamyl-6-carboxy-L-lysyl-D-alanyl-D-alanine + di-trans,poly-cis-Undecaprenyl phosphate <=> UMP + Undecaprenyl-diphospho-N-acetylmuramoyl-L-alanyl-D-glutamyl-meso-2,6-diaminopimeloyl-D-alanyl-D-alanine (R05630, EC 2.7.8.13). Catalysed by phospho-N-acetylmuramoyl-pentapeptide-transferase: mraY.
* Undecaprenyl-diphospho-N-acetylmuramoyl-L-alanyl-D-glutamyl-meso-2,6-diaminopimeloyl-D-alanyl-D-alanine => Undecaprenyl-diphospho-N-acetylmuramoyl-(N-acetylglucosamine)-L-alanyl-D-glutamyl-meso-2,6-diaminopimeloyl-D-alanyl-D-alanine. Undecaprenyl-diphospho-N-acetylmuramoyl-L-alanyl-D-glutamyl-meso-2,6-diaminopimeloyl-D-alanyl-D-alanine + UDP-N-acetyl-alpha-D-glucosamine <=> Undecaprenyl-diphospho-N-acetylmuramoyl-(N-acetylglucosamine)-L-alanyl-D-glutamyl-meso-2,6-diaminopimeloyl-D-alanyl-D-alanine + UDP (R05032, EC 2.4.1.227). Catalysed by UDP-N-acetylglucosamine--N-acetylmuramyl-(pentapeptide) pyrophosphoryl-undecaprenol N-acetylglucosamine transferase: GFC28_2405.
* UDP-N-acetyl-3-(1-carboxyvinyl)-D-glucosamine => UDP-N-acetylmuramate. UDP-N-acetylmuramate + NADP+ <=> UDP-N-acetyl-3-(1-carboxyvinyl)-D-glucosamine + NADPH + H+ (R03192, EC 1.3.1.98). Catalysed by UDP-N-acetylmuramate dehydrogenase: murB.
* D-Alanine <=> D-Alanyl-D-alanine. ATP + 2 D-Alanine <=> ADP + Orthophosphate + D-Alanyl-D-alanine (R01150, EC 6.3.2.4). Catalysed by D-alanine-D-alanine ligase: GFC28_2401.
* di-trans,poly-cis-Undecaprenol => di-trans,poly-cis-Undecaprenyl phosphate. ATP + di-trans,poly-cis-Undecaprenol <=> ADP + di-trans,poly-cis-Undecaprenyl phosphate (R05626, EC 2.7.1.66). Catalysed by undecaprenol kinase: GFC28_3674.
* trans,trans-Farnesyl diphosphate => di-trans,poly-cis-Undecaprenyl diphosphate. trans,trans-Farnesyl diphosphate + 8 Isopentenyl diphosphate <=> di-trans,poly-cis-Undecaprenyl diphosphate + 8 Diphosphate (R06447, EC 2.5.1.31). Catalysed by undecaprenyl diphosphate synthase: uppS (GFC28_1202).
* di-trans,poly-cis-Undecaprenyl diphosphate => di-trans,poly-cis-Undecaprenyl phosphate. di-trans,poly-cis-Undecaprenyl diphosphate + H2O <=> di-trans,poly-cis-Undecaprenyl phosphate + Orthophosphate (R05627, EC 3.6.1.27). Catalysed by undecaprenyl-diphosphatase: uppP (GFC28_3552), GFC28_3632.

[Other genes on the map]
* ponA (GFC28_186): penicillin-binding protein 1A/1B [K05366; EC 2.4.99.28, 3.4.16.4]
* GFC28_2775: penicillin-binding, 1A family protein [K21464; EC 2.4.99.28, 3.4.16.4]
* mrdB (GFC28_1325): rod shape-determining protein RodA [K03588; EC 2.4.99.28]
* GFC28_1367: cell cycle family protein [K03588; EC 2.4.99.28]
* GFC28_1782: cell cycle family protein [K05837; EC 2.4.99.28]
* GFC28_1331: PASTA domain protein [K08724]
* GFC28_1330: stage V sporulation protein
* (sporulation-specific: penicillin-binding protein)
* GFC28_3709: penicillin binding transpeptidase domain protein [K21465]
* dacA (GFC28_2675): D-alanyl-D-alanine carboxypeptidase dacA [K07258; EC 3.4.16.4]
* GFC28_46: D-alanyl-D-alanine carboxypeptidase family protein [K07258; EC 3.4.16.4]
* dacB (GFC28_71): D-alanyl-D-alanine carboxypeptidase dacB [K07258; EC 3.4.16.4]
* GFC28_594: D-alanyl-D-alanine carboxypeptidase family protein [K07260; EC 3.4.17.14]
* GFC28_3371: penicillin binding transpeptidase domain protein [K03693]
